Transport, solvent extrusion in an organism or community that the file does not name
Subsystem of 895 (emmaatlls/git_repository_emma), a genome-scale metabolic model of an organism or community that the file does not name. It holds 16 reactions and 9 genes.
The model file names no subsystems; reactions are grouped by the subsystem or pathway that their identifiers have in BiGG, VMH, KEGG or MetaCyc, so a group may be only a fragment of its pathway.

reaction | equation | compartment | EC | gene rule | PMID
Ampicilin  transport out via proton antiport TtgABC system  cytoplasmexternal | Ampicillin [cytosol] + H+ [periplasm] => Ampicillin [extracellular space] + H+ [cytosol] | several | - | (OKGECE_00409 and OKGECE_00410) or (OKGECE_02496 and OKGECE_02497 and OKGECE_02498) | -
Ampicilin  transport out via proton antiport TtgABC system  periplasmexternal | Ampicillin [periplasm] + H+ [periplasm] => Ampicillin [extracellular space] + H+ [cytosol] | several | - | (OKGECE_00409 and OKGECE_00410) or (OKGECE_02496 and OKGECE_02497 and OKGECE_02498) | -
Chloramphenicol extrusion | Chloramphenicol [cytosol] + H+ [periplasm] => Chloramphenicol [extracellular space] + H+ [cytosol] | several | - | (OKGECE_00409 and OKGECE_00410) or (OKGECE_02496 and OKGECE_02497 and OKGECE_02498) | -
Chloramphenicol extrusion via ABC system | ATP [cytosol] + Chloramphenicol [cytosol] + H2O [cytosol] => ADP [cytosol] + Chloramphenicol [extracellular space] + H+ [cytosol] + Phosphate [cytosol] | several | - | OKGECE_03287 | -
Formaldehyde extrusion pump | Formaldehyde [cytosol] + H+ [periplasm] => Formaldehyde [extracellular space] + H+ [cytosol] | several | - | OKGECE_01821 and OKGECE_01822 and OKGECE_01823 | -
Indole 3 acetic acid export  periplasm | H+ [periplasm] + Indole 3 acetate [cytosol] => H+ [cytosol] + Indole 3 acetate [periplasm] | several | - | - | -
Indole transport out via proton antiport  cytosolexternal | H+ [periplasm] + Indole [cytosol] => H+ [cytosol] + Indole [extracellular space] | several | - | (OKGECE_00409 and OKGECE_00410) or (OKGECE_02496 and OKGECE_02497 and OKGECE_02498) | -
Indole transport out via proton antiport  periplasmexternal | H+ [periplasm] + Indole [periplasm] => H+ [cytosol] + Indole [extracellular space] | several | - | (OKGECE_00409 and OKGECE_00410) or (OKGECE_02496 and OKGECE_02497 and OKGECE_02498) | -
M xylene  transport out via proton antiport  cytosolexternal | H+ [periplasm] + M-Xylene [cytosol] => H+ [cytosol] + M-Xylene [extracellular space] | several | - | (OKGECE_00409 and OKGECE_00410) or (OKGECE_02496 and OKGECE_02497 and OKGECE_02498) | -
M xylene transport out via proton antiport  periplasmexternal | H+ [periplasm] + M-Xylene [periplasm] => H+ [cytosol] + M-Xylene [extracellular space] | several | - | (OKGECE_00409 and OKGECE_00410) or (OKGECE_02496 and OKGECE_02497 and OKGECE_02498) | -
Phenylethanol extrusiont via ABC system | ATP [cytosol] + H2O [cytosol] + Phenylethyl alcohol [cytosol] => ADP [cytosol] + H+ [cytosol] + Phenylethyl alcohol [extracellular space] + Phosphate [cytosol] | several | - | OKGECE_03287 | -
P xylene  transport out via proton antiport  cytosolexternal | H+ [periplasm] + P-methyltoluene [cytosol] => H+ [cytosol] + P-methyltoluene [extracellular space] | several | - | (OKGECE_00409 and OKGECE_00410) or (OKGECE_02496 and OKGECE_02497 and OKGECE_02498) | -
P xylene transport out via proton antiport  periplasmexternal | H+ [periplasm] + P-methyltoluene [periplasm] => H+ [cytosol] + P-methyltoluene [extracellular space] | several | - | (OKGECE_00409 and OKGECE_00410) or (OKGECE_02496 and OKGECE_02497 and OKGECE_02498) | -
Toluene  transport out via proton antiport  cytosolexternal | H+ [periplasm] + Toluene [cytosol] => H+ [cytosol] + Toluene [extracellular space] | several | - | (OKGECE_00409 and OKGECE_00410) or (OKGECE_02496 and OKGECE_02497 and OKGECE_02498) | -
Toluene transport out via proton antiport  periplasmexternal | H+ [periplasm] + Toluene [periplasm] => H+ [cytosol] + Toluene [extracellular space] | several | - | (OKGECE_00409 and OKGECE_00410) or (OKGECE_02496 and OKGECE_02497 and OKGECE_02498) | -
Tetracycline transport via TtgABC  system | H+ [periplasm] + Tetracycline [cytosol] => H+ [cytosol] + Tetracycline [extracellular space] | several | - | (OKGECE_00409 and OKGECE_00410) or (OKGECE_02496 and OKGECE_02497 and OKGECE_02498) | -